Biosynthesis of secondary metabolites - Polyodon spathula (Mississippi paddlefish) (part 3 of 3)
KEGG pathway pspa01110
Organism: Polyodon spathula (Mississippi paddlefish) (Eukaryotes > Animals > Fishes > other Actinopterygii)
Derived from the reference map by orthology, which does not show that the pathway is active here.

## Further reactions
- N6-(L-1,3-Dicarboxypropyl)-L-lysine <=> L-Lysine. N6-(L-1,3-Dicarboxypropyl)-L-lysine + NADP+ + H2O <=> L-Lysine + 2-Oxoglutarate + NADPH + H+ (R00716, EC 1.5.1.8). Catalysed by alpha-aminoadipic semialdehyde synthase: aass.
- L-2-Aminoadipate <=> L-2-Aminoadipate 6-semialdehyde. L-2-Aminoadipate 6-semialdehyde + NAD+ + H2O <=> L-2-Aminoadipate + NADH + H+ (R03102, EC 1.2.1.31). Catalysed by aldehyde dehydrogenase family 7 member A1: aldh7a1, 121315548.
- L-2-Aminoadipate <=> L-2-Aminoadipate 6-semialdehyde. L-2-Aminoadipate 6-semialdehyde + NADP+ + H2O <=> L-2-Aminoadipate + NADPH + H+ (R03103, EC 1.2.1.31). Catalysed by aldehyde dehydrogenase family 7 member A1: aldh7a1, 121315548.
- Cephalosporin C <=> (7R)-7-(5-Carboxy-5-oxopentanoyl)aminocephalosporinate. Cephalosporin C + H2O + Oxygen <=> (7R)-7-(5-Carboxy-5-oxopentanoyl)aminocephalosporinate + Ammonia + Hydrogen peroxide (R07400, EC 1.4.3.3). Catalysed by D-amino-acid oxidase: 121297138, 121299990, 121307717.
- S-Adenosyl-L-methionine <=> S-Adenosylmethioninamine. S-Adenosyl-L-methionine + H+ <=> S-Adenosylmethioninamine + CO2 (R00178, EC 4.1.1.50). Catalysed by S-adenosylmethionine decarboxylase: amd1 (121315484), 121317569.
- L-Arginine <=> Urea + L-Ornithine. L-Arginine + H2O <=> L-Ornithine + Urea (R00551, EC 3.5.3.1). Catalysed by arginase: arg1 (121315665), 121324640, 121330120.
- L-Arginine <=> L-Citrulline. 2 L-Arginine + 4 Oxygen + 3 NADPH + 3 H+ <=> 2 Nitric oxide + 2 L-Citrulline + 3 NADP+ + 4 H2O (R00557, EC 1.14.13.39). Catalysed by nitric-oxide synthase, brain: 121296840, 121299518; nitric-oxide synthase, inducible: nos2b (121308730); nitric-oxide synthase, endothelial: 121312985, 121314660.
- Propanoyl-CoA <=> (S)-Methylmalonyl-CoA. ATP + Propanoyl-CoA + HCO3- <=> ADP + Orthophosphate + (S)-Methylmalonyl-CoA (R01859, EC 6.4.1.3). Catalysed by propionyl-CoA carboxylase alpha subunit: 121320693, 121327468; propionyl-CoA carboxylase beta subunit: 121322826, 121326737.
- Isocitrate <=> 2-Oxoglutarate. Isocitrate + NAD+ <=> 2-Oxoglutarate + CO2 + NADH + H+ (R00709, EC 1.1.1.41). Catalysed by isocitrate dehydrogenase (NAD+): 121294783, 121299326, 121304240, 121305501, 121307190, 121321099, 121329224.
- Isocitrate <=> Oxalosuccinate. Isocitrate + NADP+ <=> Oxalosuccinate + NADPH + H+ (R01899, EC 1.1.1.42). Catalysed by isocitrate dehydrogenase: 121294761, 121299083, 121322476, 121323231.
- Oxalosuccinate <=> 2-Oxoglutarate. Oxalosuccinate <=> 2-Oxoglutarate + CO2 (R00268, EC 1.1.1.42). Catalysed by isocitrate dehydrogenase: 121294761, 121299083, 121322476, 121323231.
- (S)-Malate <=> Fumarate. (S)-Malate <=> Fumarate + H2O (R01082, EC 4.2.1.2). Catalysed by fumarate hydratase, class II: 121315662, 121316733.
- D-Glucose 1-phosphate <=> alpha-D-Glucose 6-phosphate (R00959, EC 5.4.2.2). Catalysed by phosphoglucomutase: 121326356, 121331178; phosphoglucomutase / phosphopentomutase: 121320369, pgm2 (121323861).
- alpha-D-Glucose 6-phosphate <=> beta-D-Glucose 6-phosphate (R02739, EC 5.3.1.9). Catalysed by glucose-6-phosphate isomerase: 121296276, 121325770.
- beta-D-Glucose 6-phosphate <=> D-Glucono-1,5-lactone 6-phosphate. beta-D-Glucose 6-phosphate + NADP+ <=> D-Glucono-1,5-lactone 6-phosphate + NADPH + H+ (R02736, EC 1.1.1.363, 1.1.1.49). Catalysed by glucose-6-phosphate 1-dehydrogenase: g6pd (121305507), 121329111; hexose-6-phosphate dehydrogenase: h6pd (121328817), 121328964.
- D-Glucono-1,5-lactone 6-phosphate <=> 6-Phospho-D-gluconate. D-Glucono-1,5-lactone 6-phosphate + H2O <=> 6-Phospho-D-gluconate (R02035, EC 3.1.1.31). Catalysed by 6-phosphogluconolactonase: pgls (121310814); hexose-6-phosphate dehydrogenase: h6pd, 121328964.
- 6-Phospho-D-gluconate <=> D-Ribulose 5-phosphate. 6-Phospho-D-gluconate + NADP+ <=> D-Ribulose 5-phosphate + CO2 + NADPH + H+ (R01528, EC 1.1.1.44). Catalysed by 6-phosphogluconate dehydrogenase: 121328586, 121328634.
- 6-Phospho-D-gluconate <=> D-Ribulose 5-phosphate. 6-Phospho-D-gluconate + NAD+ <=> D-Ribulose 5-phosphate + CO2 + NADH + H+ (R10221, EC 1.1.1.343). Catalysed by 6-phosphogluconate dehydrogenase: 121328586, 121328634.
- beta-D-Glucose 6-phosphate <=> D-Glucono-1,5-lactone 6-phosphate. beta-D-Glucose 6-phosphate + NAD+ <=> D-Glucono-1,5-lactone 6-phosphate + NADH + H+ (R10907, EC 1.1.1.363). Catalysed by glucose-6-phosphate 1-dehydrogenase: g6pd, 121329111.
- alpha-D-Glucose 6-phosphate <=> beta-D-Fructose 6-phosphate (R02740, EC 5.3.1.9). Catalysed by glucose-6-phosphate isomerase: 121296276, 121325770.
- alpha-D-Glucose 6-phosphate <=> D-Fructose 6-phosphate (R13199, EC 5.3.1.9). Catalysed by glucose-6-phosphate isomerase: 121296276, 121325770.
- D-Glucose 1-phosphate <=> D-Glucose 6-phosphate (R08639, EC 5.4.2.2). Catalysed by phosphoglucomutase: 121326356, 121331178.
- D-Glucose 6-phosphate <=> D-Glucose. ATP + D-Glucose <=> ADP + D-Glucose 6-phosphate (R00299, EC 2.7.1.1, 2.7.1.2). Catalysed by hexokinase: 121296923, 121297019, 121302348, 121303094, 121321907, 121321908, 121326118, hkdc1 (121326119); glucokinase: 121302068, 121303104.
- D-Glucono-1,5-lactone <=> D-Gluconic acid. D-Glucono-1,5-lactone + H2O <=> D-Gluconic acid (R01519, EC 3.1.1.17). Catalysed by gluconolactonase: 121321004, 121327736.
- D-Gluconic acid <=> 6-Phospho-D-gluconate. ATP + D-Gluconic acid <=> ADP + 6-Phospho-D-gluconate (R01737, EC 2.7.1.12). Catalysed by gluconokinase: 121299270.
- D-Glucose 6-phosphate <=> D-Glucose. D-Glucose 6-phosphate + H2O <=> D-Glucose + Orthophosphate (R00303, EC 3.1.3.9). Catalysed by glucose-6-phosphatase: g6pc3 (121301875), 121301985, 121302035, 121322292, 121324720.
- D-Glucose 6-phosphate <=> D-Fructose 6-phosphate (R00771, EC 5.3.1.9). Catalysed by glucose-6-phosphate isomerase: 121296276, 121325770.
- D-Glucose 6-phosphate <=> 1D-myo-Inositol 3-phosphate (R07324, EC 5.5.1.4). Catalysed by myo-inositol-1-phosphate synthase: 121300909, 121301520.
- 1D-myo-Inositol 3-phosphate <=> myo-Inositol. 1D-myo-Inositol 3-phosphate + H2O <=> myo-Inositol + Orthophosphate (R01187, EC 3.1.3.25). Catalysed by myo-inositol-1(or 4)-monophosphatase: 121312717, impa2 (121313519), 121314177, 121314178, 121314179.
- Starch <=> D-Glucose 1-phosphate. Starch + Orthophosphate <=> Amylose + D-Glucose 1-phosphate (R02111, EC 2.4.1.1). Catalysed by glycogen phosphorylase: 121310085, 121315773, 121316875, 121324956, 121330016; glycogen debranching enzyme: 121326705, 121330871.
- Starch <=> Maltose + Dextrin. Starch <=> Dextrin + Maltose (R02112, EC 3.2.1.1). Catalysed by alpha-amylase: 121307291.
- Maltodextrin <=> Maltose. Maltodextrin + H2O <=> Maltose (R11262, EC 3.2.1.1). Catalysed by alpha-amylase: 121307291.
- alpha,alpha-Trehalose <=> D-Glucose. alpha,alpha-Trehalose + H2O <=> 2 D-Glucose (R00010, EC 3.2.1.28). Catalysed by alpha,alpha-trehalase: treh (121303949).
- Succinate <=> Succinyl-CoA. GTP + Succinate + CoA <=> GDP + Orthophosphate + Succinyl-CoA (R00432, EC 6.2.1.4). Catalysed by succinyl-CoA synthetase alpha subunit: 121298653, 121331177; succinyl-CoA synthetase beta subunit: 121298436, 121320552, 121327861, 121329082.
- Succinate <=> Succinyl-CoA. ITP + Succinate + CoA <=> IDP + Orthophosphate + Succinyl-CoA (R00727, EC 6.2.1.4). Catalysed by succinyl-CoA synthetase alpha subunit: 121298653, 121331177; succinyl-CoA synthetase beta subunit: 121298436, 121320552, 121327861, 121329082.
- Succinate <=> Fumarate. Quinone + Succinate <=> Hydroquinone + Fumarate (R02164, EC 1.3.5.1). Catalysed by succinate dehydrogenase (ubiquinone) flavoprotein subunit: sdha (121313303); succinate dehydrogenase (ubiquinone) iron-sulfur subunit: 121328240, 121328249; succinate dehydrogenase (ubiquinone) cytochrome b560 subunit: sdhc (121302207); succinate dehydrogenase (ubiquinone) membrane anchor subunit: 121309416.
- L-Threonine <=> Glycine. L-Threonine <=> Glycine + Acetaldehyde (R00751, EC 4.1.2.48). Catalysed by threonine aldolase: tha1 (121296066).
- L-Threonine <=> 2-Oxobutanoate. L-Threonine <=> 2-Oxobutanoate + Ammonia (R00996, EC 4.3.1.19). Catalysed by threonine dehydratase: 121321497; L-serine/L-threonine ammonia-lyase: 121297404, 121299528, sdsl.
- Fe-coproporphyrin III <=> Coproporphyrin III. Fe-coproporphyrin III + 2 H+ <=> Coproporphyrin III + Fe2+ (R11329, EC 4.99.1.9). Catalysed by protoporphyrin/coproporphyrin ferrochelatase: 121304527, 121318069.
- Aminofructose 6-phosphate <=> Iminoerythrose 4-phosphate. Aminofructose 6-phosphate + D-Ribose 5-phosphate <=> Iminoerythrose 4-phosphate + Sedoheptulose 7-phosphate (R06590, EC 2.2.1.1). Catalysed by transketolase: 121297975, 121328604, 121329084.
- Cadaverine <=> 5-Aminopentanal. Cadaverine + H2O + Oxygen <=> 5-Aminopentanal + Ammonia + Hydrogen peroxide (R06740, EC 1.4.3.21). Catalysed by primary-amine oxidase: aoc2.
- AMP <=> ADP. ADP + H2O <=> AMP + Orthophosphate (R00122, EC 3.6.1.5). Catalysed by apyrase: entpd8, 121308576, 121313858, 121321535, entpd1.
- AMP <=> ADP. ATP + AMP <=> 2 ADP (R00127, EC 2.7.4.3). Catalysed by adenylate kinase: ak2 (121303352), 121303531, 121303621, ak8 (121309704), 121324404, 121326556, 121327392, 121330211, 121330462, 121331074; adenylate kinase: 121306511, 121312752; adenylate/nucleoside-diphosphate kinase: ak9.
- AMP <=> IMP. AMP + H2O <=> IMP + Ammonia (R00181, EC 3.5.4.6). Catalysed by AMP deaminase: ampd3b (121294788), 121299675, ampd1 (121299809), 121299812, 121329887.
- IMP <=> 1-(5'-Phosphoribosyl)-5-formamido-4-imidazolecarboxamide. IMP + H2O <=> 1-(5'-Phosphoribosyl)-5-formamido-4-imidazolecarboxamide (R01127, EC 3.5.4.10). Catalysed by phosphoribosylaminoimidazolecarboxamide formyltransferase / IMP cyclohydrolase: 121322332, 121322538.
- IMP <=> Xanthosine 5'-phosphate. IMP + NAD+ + H2O <=> Xanthosine 5'-phosphate + NADH + H+ (R01130, EC 1.1.1.205). Catalysed by IMP dehydrogenase: impdh2 (121298345), 121309281, 121318183, 121319901.
- Xanthosine 5'-phosphate <=> Xanthine. Xanthosine 5'-phosphate + Diphosphate <=> Xanthine + 5-Phospho-alpha-D-ribose 1-diphosphate (R02142, EC 2.4.2.8). Catalysed by hypoxanthine phosphoribosyltransferase: 121295670, 121296607, 121318876, 121326206.
- Xanthosine 5'-phosphate <=> Xanthosine. Xanthosine 5'-phosphate + H2O <=> Xanthosine + Orthophosphate (R02719, EC 3.1.3.5). Catalysed by 5'-nucleotidase: 121295113, 121295425, 121303196, 121308378, 121315597, 121317453, 121321731, 121325129, 121330991; 5'-nucleotidase: nt5e (121315429), 121317614.
- Xanthosine <=> Xanthine. Xanthosine + Orthophosphate <=> Xanthine + alpha-D-Ribose 1-phosphate (R02297, EC 2.4.2.1). Catalysed by purine-nucleoside phosphorylase: 121296674, 121305304, 121307396, 121313195, 121314993, pnp4a (121319436), pnp6 (121325273).
- AMP <=> ADP. Nucleoside triphosphate + AMP <=> NDP + ADP (R00333, EC 2.7.4.10). Catalysed by nucleoside-triphosphate--adenylate kinase: 121297937, 121319768.
- L-Asparagine <=> L-Aspartate. L-Asparagine + H2O <=> L-Aspartate + Ammonia (R00485, EC 3.5.1.1). Catalysed by L-asparaginase / beta-aspartyl-peptidase: asrgl1 (121315734), si:dkey-103j14.5 (121316839).
- Sulfate <=> Adenylyl sulfate. ATP + Sulfate <=> Diphosphate + Adenylyl sulfate (R00529, EC 2.7.7.4). Catalysed by 3'-phosphoadenosine 5'-phosphosulfate synthase: 121296422, 121321805, 121322490, 121325779.
- L-Asparagine <=> L-Aspartate. ATP + L-Aspartate + L-Glutamine + H2O <=> AMP + Diphosphate + L-Asparagine + L-Glutamate (R00578, EC 6.3.5.4). Catalysed by asparagine synthase (glutamine-hydrolysing): asns (121313564).
- N-Acetylornithine <=> L-Ornithine. N-Acetylornithine + H2O <=> Acetate + L-Ornithine (R00669, EC 3.5.1.14). Catalysed by aminoacylase: 121329388.
- (S)-Lactate <=> Pyruvate. (S)-Lactate + NAD+ <=> Pyruvate + NADH + H+ (R00703, EC 1.1.1.27). Catalysed by L-lactate dehydrogenase: 121294261, 121294678, 121318006, 121320113, 121329976, 121330400.
- Ethanol <=> Acetaldehyde. Ethanol + NADP+ <=> Acetaldehyde + NADPH + H+ (R00746, EC 1.1.1.2). Catalysed by alcohol dehydrogenase (NADP+): akr1a1b (121327379), akr1a1a (121328243).
- Ethanol <=> Acetaldehyde. Ethanol + NAD+ <=> Acetaldehyde + NADH + H+ (R00754, EC 1.1.1.1). Catalysed by S-(hydroxymethyl)glutathione dehydrogenase / alcohol dehydrogenase: 121295742, 121322344, 121322353, 121322365, 121322373, 121324122, 121324182, 121324231.
- 5-Phosphoribosylamine <=> 5-Phospho-alpha-D-ribose 1-diphosphate. 5-Phosphoribosylamine + Diphosphate + L-Glutamate <=> L-Glutamine + 5-Phospho-alpha-D-ribose 1-diphosphate + H2O (R01072, EC 2.4.2.14). Catalysed by amidophosphoribosyltransferase: ppat (121322004).
- L-Leucine <=> 4-Methyl-2-oxopentanoate. L-Leucine + 2-Oxoglutarate <=> 4-Methyl-2-oxopentanoate + L-Glutamate (R01090, EC 2.6.1.42). Catalysed by branched-chain amino acid aminotransferase: 121305960, 121318383, 121319717.
- Butanoyl-CoA <=> Crotonoyl-CoA. Butanoyl-CoA + FAD <=> FADH2 + Crotonoyl-CoA (R01175, EC 1.3.3.6, 1.3.8.1, 1.3.8.7). Catalysed by acyl-CoA oxidase: acox1, 121324953; butyryl-CoA dehydrogenase: acads (121299755); acyl-CoA dehydrogenase: acadm (121327385), 121330726; short-chain 2-methylacyl-CoA dehydrogenase: 121322435, 121325972.
- alpha-D-Glucose <=> beta-D-Glucose (R01602, EC 5.1.3.3). Catalysed by aldose 1-epimerase: galm (121316883).
- beta-D-Glucose <=> beta-D-Glucose 6-phosphate. ATP + beta-D-Glucose <=> ADP + beta-D-Glucose 6-phosphate (R01600, EC 2.7.1.1, 2.7.1.2). Catalysed by hexokinase: 121296923, 121297019, 121302348, 121303094, 121321907, 121321908, 121326118, hkdc1; glucokinase: 121302068, 121303104.
- beta-D-Glucose <=> beta-D-Glucose 6-phosphate. beta-D-Glucose + ADP <=> beta-D-Glucose 6-phosphate + AMP (R09086, EC 2.7.1.147). Catalysed by ADP-dependent glucokinase: 121294614, 121299361, 121315374, 121317649.
- alpha-D-Glucose <=> alpha-D-Glucose 6-phosphate. ATP + alpha-D-Glucose <=> ADP + alpha-D-Glucose 6-phosphate (R01786, EC 2.7.1.1, 2.7.1.2). Catalysed by hexokinase: 121296923, 121297019, 121302348, 121303094, 121321907, 121321908, 121326118, hkdc1; glucokinase: 121302068, 121303104.
- (S)-3-Hydroxybutanoyl-CoA <=> Acetoacetyl-CoA. (S)-3-Hydroxybutanoyl-CoA + NAD+ <=> Acetoacetyl-CoA + NADH + H+ (R01975, EC 1.1.1.35). Catalysed by 3-hydroxyacyl-CoA dehydrogenase: hadh (121321782); enoyl-CoA hydratase / 3-hydroxyacyl-CoA dehydrogenase / 3,2-trans-enoyl-CoA isomerase: ehhadh (121323163).
- 2-Hexaprenyl-3-methyl-5-hydroxy-6-methoxy-1,4-benzoquinone <=> Ubiquinone-6. 2-Hexaprenyl-3-methyl-5-hydroxy-6-methoxy-1,4-benzoquinone + S-Adenosyl-L-methionine <=> Ubiquinone-6 + S-Adenosyl-L-homocysteine (R02175, EC 2.1.1.64). Catalysed by polyprenyldihydroxybenzoate methyltransferase / 3-demethylubiquinol 3-O-methyltransferase: 121316246, coq3.
- Bilirubin <=> Bilirubin beta-diglucuronide. 2 UDP-glucuronate + Bilirubin <=> 2 UDP + Bilirubin beta-diglucuronide (R02389, EC 2.4.1.17). Catalysed by glucuronosyltransferase: 121303270, 121305567, 121310710, 121311957, 121319346, 121322356, 121323076, 121329293.
- Bilirubin beta-diglucuronide <=> D-Urobilinogen. Bilirubin beta-diglucuronide + 2 H2O + 3 Reduced acceptor <=> D-Urobilinogen + 2 D-Glucuronate + 3 Acceptor (R04979, EC 3.2.1.31). Catalysed by beta-glucuronidase: gusb (121308567).
- Bilirubin <=> Biliverdin. Bilirubin + NAD+ <=> Biliverdin + NADH + H+ (R02391, EC 1.3.1.24). Catalysed by biliverdin reductase: blvra (121314565); biliverdin reductase / flavin reductase: 121303818, blvrb (121304996).
- Bilirubin <=> Biliverdin. Bilirubin + NADP+ <=> Biliverdin + NADPH + H+ (R02393, EC 1.3.1.24). Catalysed by biliverdin reductase: blvra; biliverdin reductase / flavin reductase: 121303818, blvrb.
- Prunasin <=> Mandelonitrile. Prunasin + H2O <=> Mandelonitrile + D-Glucose (R02558, EC 3.2.1.21). Catalysed by beta-glucosidase: gba3.
- Long-chain acyl-CoA <=> Long-chain fatty acid. Long-chain acyl-CoA + H2O <=> Long-chain fatty acid + CoA (R09450, EC 3.1.2.2). Catalysed by acyl-coenzyme A thioesterase 1/2/4: 121318351, 121318979, 121323905, 121324829, 121324962; acyl-coenzyme A thioesterase THEM4: them4 (121309833); acyl-coenzyme A thioesterase 7: 121328676, 121328945.
- Long-chain acyl-CoA <=> Long-chain alcohol. Long-chain acyl-CoA + 2 NADPH + 2 H+ <=> Long-chain alcohol + 2 NADP+ + CoA (R10104, EC 1.2.1.84). Catalysed by alcohol-forming fatty acyl-CoA reductase: 121294784, 121318451, 121329913.
- Prunasin <=> Amygdalin. Prunasin + D-Glucose <=> Amygdalin + H2O (R02985, EC 3.2.1.21). Catalysed by beta-glucosidase: gba3.
- (S)-3-Hydroxybutanoyl-CoA <=> Crotonoyl-CoA. (S)-3-Hydroxybutanoyl-CoA <=> Crotonoyl-CoA + H2O (R03026, EC 4.2.1.17). Catalysed by enoyl-CoA hydratase: 121321807, 121325197; enoyl-CoA hydratase / 3-hydroxyacyl-CoA dehydrogenase / 3,2-trans-enoyl-CoA isomerase: ehhadh; enoyl-CoA hydratase / long-chain 3-hydroxyacyl-CoA dehydrogenase: 121315588, 121317462.
- (S)-2-Methylbutanoyl-CoA <=> 2-Methylbut-2-enoyl-CoA. (S)-2-Methylbutanoyl-CoA + Acceptor <=> 2-Methylbut-2-enoyl-CoA + Reduced acceptor (R03172, EC 1.3.8.1, 1.3.8.5, 1.3.8.7). Catalysed by butyryl-CoA dehydrogenase: acads; acyl-CoA dehydrogenase: acadm, 121330726; short-chain 2-methylacyl-CoA dehydrogenase: 121322435, 121325972.
- Links (S)-2-Methylbutanoyl-CoA and CoA. (S)-2-Methylbutanoyl-CoA + Enzyme N6-(dihydrolipoyl)lysine <=> CoA + [Dihydrolipoyllysine-residue (2-methylpropanoyl)transferase] S-(2-methylbutanoyl)dihydrolipoyllysine (R03174, EC 2.3.1.168). Catalysed by 2-oxoisovalerate dehydrogenase E2 component (dihydrolipoyl transacylase): dbt (121294095).
- Lathosterol <=> 5alpha-Cholest-8-en-3beta-ol (R03353, EC 5.3.3.5). Catalysed by cholestenol Delta-isomerase: 121307802.
- Calcidiol <=> Vitamin D3. Calcidiol + [Oxidized NADPH---hemoprotein reductase] + H2O <=> Vitamin D3 + [Reduced NADPH---hemoprotein reductase] + Oxygen (R03611, EC 1.14.14.24). Catalysed by vitamin D 25-hydroxylase: cyp2r1 (121294963).
- 5-Phosphoribosylamine <=> 5'-Phosphoribosylglycinamide. ATP + 5-Phosphoribosylamine + Glycine <=> ADP + Orthophosphate + 5'-Phosphoribosylglycinamide (R04144, EC 6.3.4.13). Catalysed by phosphoribosylamine--glycine ligase / phosphoribosylglycinamide formyltransferase / phosphoribosylformylglycinamidine cyclo-ligase: 121321000, 121327997.
- 5'-Phosphoribosylglycinamide <=> 5'-Phosphoribosyl-N-formylglycinamide. 10-Formyltetrahydrofolate + 5'-Phosphoribosylglycinamide <=> Tetrahydrofolate + 5'-Phosphoribosyl-N-formylglycinamide (R04325, EC 2.1.2.2). Catalysed by phosphoribosylamine--glycine ligase / phosphoribosylglycinamide formyltransferase / phosphoribosylformylglycinamidine cyclo-ligase: 121321000, 121327997.
- 5'-Phosphoribosyl-N-formylglycinamide <=> 2-(Formamido)-N1-(5'-phosphoribosyl)acetamidine. ATP + 5'-Phosphoribosyl-N-formylglycinamide + L-Glutamine + H2O <=> ADP + Orthophosphate + 2-(Formamido)-N1-(5'-phosphoribosyl)acetamidine + L-Glutamate (R04463, EC 6.3.5.3). Catalysed by phosphoribosylformylglycinamidine synthase: pfas (121326746).
- 2-(Formamido)-N1-(5'-phosphoribosyl)acetamidine <=> Aminoimidazole ribotide. ATP + 2-(Formamido)-N1-(5'-phosphoribosyl)acetamidine <=> ADP + Orthophosphate + Aminoimidazole ribotide (R04208, EC 6.3.3.1). Catalysed by phosphoribosylamine--glycine ligase / phosphoribosylglycinamide formyltransferase / phosphoribosylformylglycinamidine cyclo-ligase: 121321000, 121327997.
- 1-(5-Phospho-D-ribosyl)-5-amino-4-imidazolecarboxylate <=> Aminoimidazole ribotide. 1-(5-Phospho-D-ribosyl)-5-amino-4-imidazolecarboxylate <=> Aminoimidazole ribotide + CO2 (R04209, EC 4.1.1.21). Catalysed by phosphoribosylaminoimidazole carboxylase / phosphoribosylaminoimidazole-succinocarboxamide synthase: 121320173, 121326752.
- 1-(5-Phospho-D-ribosyl)-5-amino-4-imidazolecarboxylate <=> 1-(5'-Phosphoribosyl)-5-amino-4-(N-succinocarboxamide)-imidazole. ATP + 1-(5-Phospho-D-ribosyl)-5-amino-4-imidazolecarboxylate + L-Aspartate <=> ADP + Orthophosphate + 1-(5'-Phosphoribosyl)-5-amino-4-(N-succinocarboxamide)-imidazole (R04591, EC 6.3.2.6). Catalysed by phosphoribosylaminoimidazole carboxylase / phosphoribosylaminoimidazole-succinocarboxamide synthase: 121320173, 121326752.
- 1-(5'-Phosphoribosyl)-5-amino-4-imidazolecarboxamide <=> 1-(5'-Phosphoribosyl)-5-formamido-4-imidazolecarboxamide. 10-Formyltetrahydrofolate + 1-(5'-Phosphoribosyl)-5-amino-4-imidazolecarboxamide <=> Tetrahydrofolate + 1-(5'-Phosphoribosyl)-5-formamido-4-imidazolecarboxamide (R04560, EC 2.1.2.3). Catalysed by phosphoribosylaminoimidazolecarboxamide formyltransferase / IMP cyclohydrolase: 121322332, 121322538.
- (2S,3S)-3-Hydroxy-2-methylbutanoyl-CoA <=> 2-Methylacetoacetyl-CoA. (2S,3S)-3-Hydroxy-2-methylbutanoyl-CoA + NAD+ <=> 2-Methylacetoacetyl-CoA + NADH + H+ (R04203, EC 1.1.1.178, 1.1.1.35). Catalysed by 3-hydroxyacyl-CoA dehydrogenase: hadh; enoyl-CoA hydratase / 3-hydroxyacyl-CoA dehydrogenase / 3,2-trans-enoyl-CoA isomerase: ehhadh; 3-hydroxyacyl-CoA dehydrogenase / 3-hydroxy-2-methylbutyryl-CoA dehydrogenase: hsd17b10 (121305366).
- (2S,3S)-3-Hydroxy-2-methylbutanoyl-CoA <=> 2-Methylbut-2-enoyl-CoA. (2S,3S)-3-Hydroxy-2-methylbutanoyl-CoA <=> 2-Methylbut-2-enoyl-CoA + H2O (R04204, EC 4.2.1.17). Catalysed by enoyl-CoA hydratase: 121321807, 121325197; enoyl-CoA hydratase / 3-hydroxyacyl-CoA dehydrogenase / 3,2-trans-enoyl-CoA isomerase: ehhadh; enoyl-CoA hydratase / long-chain 3-hydroxyacyl-CoA dehydrogenase: 121315588, 121317462.
- Lathosterol <=> 7-Dehydrocholesterol. Lathosterol + 2 Ferrocytochrome b5 + Oxygen + 2 H+ <=> 7-Dehydrocholesterol + 2 Ferricytochrome b5 + 2 H2O (R07215, EC 1.14.19.20). Catalysed by Delta7-sterol 5-desaturase: sc5d.
- 1,7-Dimethylxanthine <=> 5-Acetylamino-6-formylamino-3-methyluracil (R07940, EC 2.3.1.5). Catalysed by arylamine N-acetyltransferase: 121296609, 121325857.
- 1,7-Dimethylxanthine <=> 1,7-Dimethyluric acid. 1,7-Dimethylxanthine + Oxygen + H2O <=> 1,7-Dimethyluric acid + Hydrogen peroxide (R07977, EC 1.17.3.2). Catalysed by xanthine dehydrogenase/oxidase: xdh (121315990).
- alpha-D-Glucose <=> alpha-D-Glucose 6-phosphate. alpha-D-Glucose + ADP <=> alpha-D-Glucose 6-phosphate + AMP (R09085, EC 2.7.1.147). Catalysed by ADP-dependent glucokinase: 121294614, 121299361, 121315374, 121317649.
- Very-long-chain (3R)-3-hydroxyacyl-CoA <=> Very-long-chain 3-oxoacyl-CoA. Very-long-chain (3R)-3-hydroxyacyl-CoA + NADP+ <=> Very-long-chain 3-oxoacyl-CoA + NADPH + H+ (R10826, EC 1.1.1.330). Catalysed by 17beta-estradiol 17-dehydrogenase / very-long-chain 3-oxoacyl-CoA reductase: 121294460, hsd20b2 (121305577), 121329764.
- Very-long-chain (3R)-3-hydroxyacyl-CoA <=> Very-long-chain trans-2,3-dehydroacyl-CoA. Very-long-chain (3R)-3-hydroxyacyl-CoA <=> Very-long-chain trans-2,3-dehydroacyl-CoA + H2O (R10827, EC 4.2.1.134). Catalysed by very-long-chain (3R)-3-hydroxyacyl-CoA dehydratase: 121294953, hacd4 (121296264), 121298566, 121312696, 121314150, 121321485, 121322601.
- Very-long-chain trans-2,3-dehydroacyl-CoA <=> Very-long-chain acyl-CoA. Very-long-chain acyl-CoA + NADP+ <=> Very-long-chain trans-2,3-dehydroacyl-CoA + NADPH + H+ (R10828, EC 1.3.1.93). Catalysed by very-long-chain enoyl-CoA reductase: tecrb (121304508), 121326563, 121330590.
- UDP-glucose <=> D-Glucose 1-phosphate. UDP-glucose + H2O <=> UMP + D-Glucose 1-phosphate (R00287, EC 3.6.1.9). Catalysed by ectonucleotide pyrophosphatase/phosphodiesterase family member 1/3: 121314890, enpp1 (121315886), 121317006.
- UDP-glucose <=> D-Glucose 1-phosphate. UTP + D-Glucose 1-phosphate <=> Diphosphate + UDP-glucose (R00289, EC 2.7.7.9). Catalysed by UTP--glucose-1-phosphate uridylyltransferase: 121310024, 121316131, 121317255.
- UDP-glucose <=> Amylose. UDP-glucose + Amylose <=> UDP + Amylose (R00292, EC 2.4.1.11). Catalysed by glycogen synthase: gys1 (121305927), 121318005; glycogenin: 121322868, 121326682, 121327635.
- D-Fructose <=> D-Fructose 6-phosphate. ATP + D-Fructose <=> ADP + D-Fructose 6-phosphate (R00760, EC 2.7.1.1). Catalysed by hexokinase: 121296923, 121297019, 121302348, 121303094, 121321907, 121321908, 121326118, hkdc1.
- Sucrose <=> D-Fructose. Sucrose + H2O <=> D-Fructose + D-Glucose (R00801, EC 3.2.1.20). Catalysed by maltase-glucoamylase: si (121326603); lysosomal alpha-glucosidase: gaa (121295973), gaa2 (121300778); neutral alpha-glucosidase C: ganc (121330367).
- (S)-3-Methyl-2-oxopentanoic acid + Enzyme N6-(lipoyl)lysine <=> [Dihydrolipoyllysine-residue (2-methylpropanoyl)transferase] S-(2-methylbutanoyl)dihydrolipoyllysine + CO2 (R04225, EC 1.2.4.4). Catalysed by 2-oxoisovalerate dehydrogenase E1 component subunit alpha: bckdha (121304918); 2-oxoisovalerate dehydrogenase E1 component subunit beta: 121316259, 121317387.
- Episterol + 2 Ferrocytochrome b5 + Oxygen + 2 H+ <=> 5,7,24(28)-Ergostatrienol + 2 Ferricytochrome b5 + 2 H2O (R07505). Catalysed by Delta7-sterol 5-desaturase: sc5d.
- Enzyme N6-(dihydrolipoyl)lysine + NAD+ <=> Enzyme N6-(lipoyl)lysine + NADH + H+ (R07618, EC 1.8.1.4). Catalysed by dihydrolipoyl dehydrogenase: 121318328, 121319774.

## Other genes on the map
- pdhx (121294769): dihydrolipoamide dehydrogenase-binding protein of pyruvate dehydrogenase complex [K13997]
- bpnt2 (121314385): inositol monophosphatase 3 [K15759; EC 3.1.3.7]

## Modules complete in this genome
- C10-C20 isoprenoid biosynthesis, non-plant eukaryotes (M00367)
- C5 isoprenoid biosynthesis, mevalonate pathway (M00095)
- Heme biosynthesis, animals and fungi, glycine => heme (M00868)
